Cardiolipin Biosynthesis CL(14:1(9Z)/16:1(11Z)/18:1(11Z)/24:1(11Z)) (PW011150)

Organism: Saccharomyces cerevisiae S288C
Source: YMDB

Proteins:
Probable 1-acyl-sn-glycerol-3-phosphate acyltransferase (SLC1, YDL052C, P33333); Glycerol-3-phosphate O-acyltransferase 1 (GPT1, YBL011W, P32784); Glycerol-3-phosphate O-acyltransferase 2 (GPT2, YKR067W, P36148); Lysophospholipid acyltransferase (ALE1, YOR175C, Q08548); CDP-diacylglycerol--glycerol-3-phosphate 3-phosphatidyltransferase (PGS1, YCL004W, P25578); Phosphatidate cytidylyltransferase (CDS1, YBR029C, P38221); Cardiolipin synthase (CRD1, YDL142C, Q07560); Lipase 5 (TGL5, YOR081C, Q12043); Lipase 4 (TGL4, YKR089C, P36165); Phosphatidylglycerophosphatase GEP4, mitochondrial (GEP4, YHR100C, P38812); Taz1p (N1NWI7); Cld1p (N1P9W4); Mitochondrial distribution and morphology protein 35 (MDM35, YKL053C-A, O60200); Mitochondrial distribution and morphology protein 10 (MDM10, YAL010C, P18409); Maintenance of mitochondrial morphology protein 1 (MMM1, YLL006W, P41800); Mitochondrial distribution and morphology protein 34 (MDM34, YGL219C, P53083); Phosphatidate cytidylyltransferase, mitochondrial (TAM41, YGR046W, P53230); Protein UPS1, mitochondrial (UPS1, YLR193C, Q05776); Lysophosphatidic acid:oleoyl-CoA acyltransferase 1 (LOA1, YPR139C, Q06508); Mitochondrial distribution and morphology protein 12 (MDM12, YOL009C, Q92328)

Metabolites:
Coenzyme A; Glycerol 3-phosphate; Pyrophosphate; LPA(16:0/0:0); Cytidine triphosphate; Palmityl-CoA; Dihydroxyacetone phosphate; Cytidine monophosphate; NADPH; NADP; hexadec-2-enoyl-CoA; palmitoyl-CoA; hydron; water; phosphate; PA(16:0/16:1(9Z)); CL(14:1(9Z)/16:1(11Z)/18:1(11Z)/24:1(11Z)); 1-MLCL(0:0/16:0/16:0/16:0); 2-MLCL(16:0/16:0/16:0/0:0); CDP-DG(14:1(9Z)/16:1(11Z)); CDP-DG(18:1(11Z)/24:1(11Z)); PA(14:1(9Z)/16:1(11Z)); PGP(14:1(9Z)/16:1(11Z)); PG(14:1(9Z)/16:1(11Z)); Glycerone phosphate

Reactions of these enzymes among the pathway's metabolites:
1. PA(14:1(9Z)/16:1(11Z)) + Hydrogen Ion + Cytidine triphosphate => Pyrophosphate + CDP-DG(14:1(9Z)/16:1(11Z)); enzyme: Phosphatidate cytidylyltransferase (CDS1), Phosphatidate cytidylyltransferase, mitochondrial (TAM41)
2. CDP-DG(14:1(9Z)/16:1(11Z)) + Glycerol 3-phosphate => PGP(14:1(9Z)/16:1(11Z)) + Hydrogen Ion + Cytidine monophosphate; enzyme: CDP-diacylglycerol--glycerol-3-phosphate 3-phosphatidyltransferase (PGS1)
3. PGP(14:1(9Z)/16:1(11Z)) + Water => Phosphate + PG(14:1(9Z)/16:1(11Z)); enzyme: Phosphatidylglycerophosphatase GEP4, mitochondrial (GEP4)
4. PG(14:1(9Z)/16:1(11Z)) + CDP-DG(18:1(11Z)/24:1(11Z)) => Cytidine monophosphate + Hydrogen Ion + CL(14:1(9Z)/16:1(11Z)/18:1(11Z)/24:1(11Z)); enzyme: Cardiolipin synthase (CRD1)
5. CL(14:1(9Z)/16:1(11Z)/18:1(11Z)/24:1(11Z)) => 1-MLCL(0:0/16:0/16:0/16:0); enzyme: Cld1p (N1P9W4)
6. 2-MLCL(16:0/16:0/16:0/0:0) => CL(14:1(9Z)/16:1(11Z)/18:1(11Z)/24:1(11Z)); enzyme: Taz1p (N1NWI7)